Miscellaneous in Yersinia enterocolitica subsp palearctica Y11
Subsystem of AGORA2 Yersinia enterocolitica subsp palearctica Y11, a genome-scale metabolic model of Yersinia enterocolitica subsp palearctica Y11, version 2.01. It holds 19 reactions and 24 genes.

reaction | equation | compartment | EC | gene rule | PMID
AAPAT: ADP:alpha-D-aldose-1-phosphate adenylyltransferase | ADP + beta-L-Aldose 1-phosphate <=> ADP-aldose + phosphate | cytosol | - | WP_020282626.1 | -
AMDH: Amide hydrolase | Amide + H2O <=> R total + Ammonium | cytosol | - | (argE or argE) or (Y11_RS11120 or WP_005157173.1) or (aguB or aguB) | -
CSDPGS: cyclic 2,3-diphosphoglycerate synthase | 2,3-bisphosphonato-D-glycerate(5-) + ATP + H+ <=> ADP + Cyclic 2,3-bisphospho-D-glycerate + phosphate | cytosol | - | ispF or ispF | -
GLYALDPP: D-Glyceraldehyde 3-phosphate phosphatase | L-arginine + Glyceraldehyde 3-phosphate <=> H+ + L-N2-(2-Carboxyethyl)arginine + phosphate | cytosol | - | murA or murA | -
H2CO3D: Carboxylic Acid Dissociation | CO2 + H2O <=> H+ + Bicarbonate | cytosol | 4.2.1.1 | (Y11_RS19155 or Y11_RS19155 or can or can) or Y11_RS18175 | -
HMR_9492: Peptidylproline Cis-Trans-Isomerase | Peptidylproline-(Omega=0) <=> Peptidylproline-(Omega=180) | cytosol | 5.2.1.8 | ppiD or slyD | -
HMR_9520: S-Adenosyl-L-Methionine:tRNA Guanine N7-Methyltransferase; | tRNA-Containing-N7-Methylguanine + S-Adenosyl-L-homocysteine + H+ <=> tRNA-Guanine + S-Adenosyl-L-methionine | cytosol | 2.1.1.33 | Y11_RS12300 | -
HMR_9522: Aminoacyl-tRNA Aminoacylhydrolase | N-Substituted-Aminoacyl-tRNA + H2O => N-Substituted-Amino-Acid + tRNA | cytosol | 3.1.1.29 | pldA | -
OACL: 2-Oxo-acid carboxy-lyase | 2-Oxocarboxylate + H+ <=> Aldehyde + CO2 | cytosol | - | Y11_RS00435 | -
ALDOR: Aldehyde:oxygen oxidoreductase | Aldehyde + H2O + O2 => R total + Hydrogen peroxide + H+ | cytosol | - | Y11_RS12255 | -
POHNADOR: primary_alcohol:NAD+ oxidoreductase | Primary alcohol + NAD+ <=> Aldehyde + H+ + NADH | cytosol | - | adhE or Y11_RS15375 | -
OHNADOR: alcohol:NAD+ oxidoreductase | 2-Hydroxymethylnaphthalene + NAD+ <=> 2-Naphthaldehyde + H+ + NADH | cytosol | - | adhE or Y11_RS15375 | -
OHOR: alcohol:NAD+ oxidoreductase | 1-Hydroxymethylnaphthalene + NAD+ <=> 1-Naphthaldehyde + H+ + NADH | cytosol | - | Y11_RS15375 or adhE | -
OPMEPH: Orthophosphoric-monoester phosphohydrolase (alkaline optimum) | H2O + Phosphate monoester <=> H+ + alcohol + phosphate | cytosol | - | yidA | -
PDT: NAD+:peptide-diphthamide N-(ADP-D-ribosyl)transferase | NAD+ + Peptide diphthamide <=> H+ + Nicotinamide + Peptide N-(ADP-D-ribosyl)diphthamide | cytosol | - | deoA or deoA | -
PPH: [Acetyl-CoA carboxylase] phosphate phosphohydrolase | [Acetyl-CoA carboxylase] phosphate + H2O <=> [Acetyl-CoA carboxylase] + H+ + phosphate | cytosol | - | Y11_RS10900 | -
PRDX: Peroxidase (Multiple Substrates) | Hydrogen peroxide + methanol => formaldehyde + 2 H2O | cytosol | 1.11.1.21, 1.11.1.6, 1.11.1.7 | (katA or WP_020282999.1) or efeB | -
SOHOR: Secondary_alcohol:NAD+ oxidoreductase | Secondary alcohol + NAD+ <=> H+ + Ketone + NADH | cytosol | - | adhE or Y11_RS15375 | -
r0644: (S)-Methylmalonate Semialdehyde:Oxygen Oxidoreductase Valine, Leucine And Isoleucine Degradation | Methylmalonate + Hydrogen peroxide + H+ <=> 2-methyl-3-oxopropanoate + H2O + O2 | cytosol | 1.2.3.1 | Y11_RS12255 | -